H. lacustris strain nies (asaldivar93/haematococcus_lacustris): G_Pentose phosphate pathway;Carbon fixation
Organism: an organism or community that the file does not name
3 reactions and 2 genes.
The model file names no subsystems; reactions are grouped by the subsystem or pathway that their identifiers have in BiGG, VMH, KEGG or MetaCyc, so a group may be only a fragment of its pathway.

1. ribose-5-phosphate isomerase (RPIh), EC 5.3.1.6, 5.3.1.9
   aldehydo-D-ribose 5-phosphate <=> D-ribulose 5-phosphate  (chloroplast)
   Genes: GFH18229.1
   Rhea 14657|14658|14659|14660; MetaNetX MNXR146354

2. transketolase 1 (TKT1h), EC 2.2.1.1
   aldehydo-D-ribose 5-phosphate + D-xylulose 5-phosphate <=> D-glyceraldehyde 3-phosphate + D-sedoheptulose 7-phosphate  (chloroplast)
   Genes: GFH20053.1
   MetaNetX MNXR104868

3. transketolase 2 (TKT2h), EC 2.2.1.1
   D-erythrose 4-phosphate + D-xylulose 5-phosphate <=> beta-D-fructose 6-phosphate + D-glyceraldehyde 3-phosphate  (chloroplast)
   Genes: GFH20053.1
   Rhea 27626|27627|27628|27629; KEGG R01067|R01830; MetaNetX MNXR106812

Genes: GFH18229.1, GFH20053.1